filtered-Reactions.tbl (DriesClose/Validation-PaRMMoSaHN): MQL6-NADH-OXIDO
Organism: an organism or community that the file does not name
9 reactions and 2 genes.

- H+ + NADH + Menaquinone 7 -> NAD + mql7 in the cytosol. quinone reductase (EC 7.1.1.2, 1.6.5.3), encoded by KDHFCO_00385 or KDHFCO_01890.
- H+ + NADH + Chinone -> NAD + Quinol in the cytosol. NADH:quinone oxidoreductase (EC 1.6.5.2), encoded by KDHFCO_00385.
- H+ + NADH + 2-Demethylmenaquinone 8 -> NAD + 2-Demethylmenaquinol 8 in the cytosol. quinone reductase (EC 7.1.1.2, 1.6.5.3), encoded by KDHFCO_00385 or KDHFCO_01890.
- H+ + NADPH + Ubiquinone-8 -> NADP + Ubiquinol-8 in the cytosol. quinone reductase (EC 1.6.5.2), encoded by KDHFCO_00385.
- H+ + NADPH + 2-Demethylmenaquinone 8 -> NADP + 2-Demethylmenaquinol 8 in the cytosol. quinone reductase (EC 1.6.5.2), encoded by KDHFCO_00385.
- H+ + NADPH + Menaquinone6 -> NADP + Menaquinol6 in the cytosol. quinone reductase (EC 1.6.5.2), encoded by KDHFCO_00385.
- H+ + NADPH + 2-demethylmenaquinone-6 -> NADP + 2-[(2E,6E,10E,14E,18E)-3,7,11,15,19,23-hexamethyltetracosa-2,6,10,14,18,22-hexaen-1-yl]naphthalene-1,4-diol in the cytosol. quinone reductase (EC 1.6.5.2), encoded by KDHFCO_00385.
- H+ + NADH + 2-demethylmenaquinone-6 -> NAD + 2-[(2E,6E,10E,14E,18E)-3,7,11,15,19,23-hexamethyltetracosa-2,6,10,14,18,22-hexaen-1-yl]naphthalene-1,4-diol in the cytosol. quinone reductase (EC 1.6.5.2), encoded by KDHFCO_00385.
- H+ + NADH + Menaquinone6 -> NAD + Menaquinol6 in the cytosol. quinone reductase (EC 1.6.5.2), encoded by KDHFCO_00385.

Genes: KDHFCO_00385, KDHFCO_01890